L-cysteine biosynthesis I in an organism or community that the file does not name
Subsystem of 374_genome (pavan-kumar-s/community_modelling), a genome-scale metabolic model of an organism or community that the file does not name. It holds 6 reactions and 4 genes.

1. acetyl-CoA:L-serine O-acetyltransferase (rxn00423_c0), EC 2.3.1.30
   Acetyl-CoA + L-Serine → CoA + O-Acetyl-L-serine  (cytosol)
   Genes: NODE_4_114821_115504

2. O3-acetyl-L-serine:hydrogen-sulfide 2-amino-2-carboxyethyltransferase (rxn00649_c0), EC 2.5.1.47
   O-Acetyl-L-serine + H2S → Acetate + L-Cysteine  (cytosol)
   Genes: NODE_1_537918_536989

3. O3-Acetyl-L-serine acetate-lyase (adding hydrogen sulfide) (rxn02246_c0), EC 2.5.1.47
   O-Acetyl-L-serine + H2S2O3 ⇌ H+ + Acetate + S-sulfocysteine  (cytosol)
   Genes: NODE_1_537918_536989

4. cysteine synthase (Selenide) (rxn09886_c0), EC 2.5.1.47
   O-Acetyl-L-serine + Selenide ⇌ H+ + Acetate + L-Selenocysteine  (cytosol)
   Genes: NODE_1_537918_536989

5. O3-Acetyl-L-serine acetate-lyase (adding hydrogen sulfide) (rxn02571_c0), EC 2.5.1.47
   O-Acetyl-L-serine + Selenide → H+ + Acetate + Selenocysteine  (cytosol)
   Genes: NODE_1_537918_536989

6. O3-acetyl-L-serine:thiosulfate 2-amino-2-carboxyethyltransferase (reducing, L-cysteine-forming) (rxn05733_c0), EC 2.5.1.49
   O-Acetyl-L-serine + H2S2O3 + trdrd → H+ + Acetate + L-Cysteine + trdox + Sulfite  (cytosol)
   Genes: NODE_1_537918_536989 or NODE_2_359248_357947 or NODE_2_208146_206950